A KEGG organism pathway
Organism: Aeromonas veronii TH0426 (Prokaryotes > Bacteria > other Gammaproteobacteria > Aeromonas)
Projected from a reference pathway through KEGG orthologs, so not all of it need apply to this organism.

[Genes]
tolC (AMS64_03985): outer membrane channel protein [K12340]
AMS64_13735: type III export protein pscF [K03221]
AMS64_07820: type III export protein pscF [K03221]
AMS64_13850: type III secretion protein [K04056]
AMS64_07705: hypothetical protein [K04056]
AMS64_07700: hypothetical protein [K04057]
AMS64_13825: type III secretion protein [K04059]
AMS64_07730: type III secretion protein [K04059]
AMS64_07805: secretin [K03219]
AMS64_13750: secretin [K03219]
AMS64_13840: type III secretion protein [K04058]
AMS64_07715: type III secretion protein [K04058]
AMS64_13715: preprotein translocase J [K03222]
AMS64_07840: preprotein translocase J [K03222]
ssaR (AMS64_13870): type III secretion system protein SsaR [K03226]
ssaR (AMS64_07690): type III secretion system protein SsaR [K03226]
AMS64_13875: hypothetical protein [K03227]
AMS64_07685: preprotein translocase S [K03227]
AMS64_13880: preprotein translocase T [K03228]
AMS64_07680: preprotein translocase T [K03228]
AMS64_07675: preprotein translocase U [K03229]
AMS64_13815: Low calcium response locus protein D [K03230]
AMS64_07740: Low calcium response locus protein D [K03230]
fliI (AMS64_13845): ATP synthase [K03224; EC 7.4.2.8]
fliI (AMS64_07710): ATP synthase [K03224; EC 7.4.2.8]
AMS64_13865: type III secretion system protein [K03225]
AMS64_07695: type III secretion system protein [K03225]
AMS64_16635: general secretion pathway protein GspD [K02453]
AMS64_17220: general secretion pathway protein GspD [K02453]
AMS64_17215: general secretion pathway protein GspC [K02452]
AMS64_16680: secretion system protein [K02455]
AMS64_17230: general secretion pathway protein GspF [K02455]
AMS64_16670: prepilin cleavage protein [K02456]
AMS64_16675: type II secretion system protein G [K02456]
AMS64_17235: general secretion pathway protein GspG [K02456]
AMS64_17240: general secretion pathway protein GspH [K02457]
AMS64_16665: N-terminal cleavage protein [K02458]
AMS64_17245: general secretion pathway protein GspI [K02458]
AMS64_16660: prepilin cleavage protein [K02459]
AMS64_17250: general secretion pathway protein GspJ [K02459]
AMS64_16655: hypothetical protein [K02460]
AMS64_17255: type II secretion protein K [K02460]
AMS64_17260: general secretion pathway protein GspL [K02461]
AMS64_17265: type II secretion protein M [K02462]
AMS64_16685: type II secretion system protein [K02454; EC 7.4.2.8]
AMS64_17225: general secretion pathway protein GspE [K02454; EC 7.4.2.8]
secD (AMS64_11705): preprotein translocase subunit SecD [K03072]
secD (AMS64_15265): preprotein translocase subunit SecD [K03072]
AMS64_11700: preprotein translocase subunit SecF [K03074]
AMS64_15270: preprotein translocase subunit SecF [K03074]
AMS64_21770: preprotein translocase subunit SecE [K03073]
AMS64_18795: preprotein translocase subunit SecG [K03075]
secY (AMS64_02060): preprotein translocase subunit SecY [K03076]
yajC (AMS64_11710): preprotein translocase subunit YajC [K03210]
AMS64_00460: insertase [K03217]
secA (AMS64_03285): preprotein translocase subunit SecA [K03070; EC 7.4.2.8]
AMS64_21510: cell division protein FtsY [K03110]
AMS64_01890: preprotein translocase subunit SecB [K03071]
AMS64_20280: signal recognition particle [K03106; EC 3.6.5.4]
tatA (AMS64_00695): preprotein translocase subunit SecA [K03116]
AMS64_21595: preprotein translocase subunit TatA [K03116]
AMS64_00700: preprotein translocase subunit TatB [K03117]
AMS64_00705: twin-arginine protein translocation system subunit TatC [K03118]
AMS64_05865: type IV secretion protein Rhs [K11904]
AMS64_05860: hypothetical protein [K11903]
AMS64_18590: hypothetical protein [K11903]
AMS64_11295: type VI secretion protein [K11906]
AMS64_11260: type VI secretion protein IcmF [K11891]
AMS64_11285: type IV secretion protein DotU [K11892]
AMS64_11280: Clp protease ClpV [K11907]

The pathway described above: Bacterial secretion system - Aeromonas veronii TH0426
KEGG pathway avo03070
Class: Environmental Information Processing > Membrane transport
